Lactobacillus saerimneri DSM 16049 (Tjmoutinho/Lactobacillus): Thiamine metabolism
Organism: Ligilactobacillus saerimneri DSM 16049
4 reactions and 3 genes.
The model file names no subsystems; reactions are grouped by the subsystem or pathway that their identifiers have in BiGG, VMH, KEGG or MetaCyc, so a group may be only a fragment of its pathway.

1. Thiamin hydrolase (rxn01537_c), EC 3.5.99.2
   H2O + Thiamin → H+ + Toxopyrimidine + 4-Methyl-5--2-hydroxyethyl-thiazole  (cytosol)
   Genes: 1122153_._5_._peg_._1243

2. 1-Deoxy-D-xylulose-5-phosphate pyruvate-lyase (carboxylating) (rxn03909_c), EC 2.2.1.7
   Pyruvate + H+ + Glyceraldehyde3-phosphate → CO2 + 1-deoxy-D-xylulose5-phosphate  (cytosol)
   Genes: 1122153_._5_._peg_._672

3. ATP:thiamin-phosphate phosphotransferase (rxn00438_c), EC 2.7.4.16
   ATP + H+ + Thiamine phosphate ⇌ ADP + TPP  (cytosol)
   Genes: 1122153_._5_._peg_._174

4. ATP:thiamine diphosphotransferase (rxn00440_c), EC 2.7.6.2
   ATP + Thiamin → AMP + TPP + H+  (cytosol)